One subsystem of Path2Models BMID000000141908, a genome-scale metabolic model of Dickeya dadantii (strain 3937): 2 reactions and 2 genes.
The model assigns no subsystems; reactions are grouped by the KEGG pathway of their KEGG reaction, so a group may be only a fragment of its pathway. Arrows are two-way because the pipeline did not curate directions.

- H(+) + NADH(2-) + 13-KODE <=> NAD(+) + 13(S)-HODE in the intracellular. 13-HODE:NAD+ oxidoreductase, encoded by Dda3937_00657. KEGG R07058.
- linoleate + 1-acylglycerophosphocholine <=> a 1,2-diacyl-sn-glycero-3-phosphocholine + H2O in the intracellular. Phosphatidylcholine 2-acylhydrolase (EC 3.1.1.4), encoded by Dda3937_00307. KEGG R07064.

Subsystem: Linoleic acid metabolism